One subsystem of Yersinia_pestis_CO92_SEED_model (yw595/SEED), a genome-scale metabolic model of Yersinia pestis CO92: 17 reactions and 18 genes.

1. 5-methyltetrahydrofolate:NAD+ oxidoreductase, EC 1.5.1.20
   NAD + 5-Methyltetrahydrofolate <-> NADH + H+ + 5-10-Methylenetetrahydrofolate  (cytosol)
   Genes: (peg.291) or (peg.455)

2. 5-methyltetrahydrofolate:NADP+ oxidoreductase, EC 1.5.1.20
   NADP + 5-Methyltetrahydrofolate <-> NADPH + H+ + 5-10-Methylenetetrahydrofolate  (cytosol)
   Genes: (peg.291) or (peg.455)

3. L-Homoserine:NADP+ oxidoreductase, EC 1.1.1.3
   NADP + L-Homoserine <-> NADPH + H+ + L-Aspartate4-semialdehyde  (cytosol)
   Genes: (peg.290) or (peg.617)

4. serine O-acetyltransferase, EC 2.3.1.30
   Acetyl-CoA + L-Serine -> CoA + O-Acetyl-L-serine  (cytosol)
   Genes: peg.250

5. O3-Acetyl-L-serine acetate-lyase (adding hydrogen sulfide), EC 2.5.1.65
   H2S + O-Acetyl-L-serine -> Acetate + H+ + L-Cysteine  (cytosol)
   Genes: (peg.3002) or (peg.3019) or (peg.3970)

6. O-Acetyl-L-homoserine succinate-lyase (adding cysteine), EC 2.5.1.49
   L-Cysteine + O-Acetyl-L-homoserine <-> Acetate + Cystathionine  (cytosol)
   Genes: peg.4093

7. cysteine synthase (Thiosulfate), EC 4.2.99.8
   H2S2O3 + O-Acetyl-L-serine + trdrd <-> Acetate + Sulfite + L-Cysteine + trdox  (cytosol)
   Genes: (peg.3002) or (peg.3019)

8. O-Succinyl-L-homoserine succinate-lyase (adding cysteine), EC 4.2.99.9
   Succinate + Cystathionine <-> L-Cysteine + O-Succinyl-L-homoserine  (cytosol)
   Genes: peg.4093

9. O-Succinyl-L-homoserine succinate-lyase (adding cysteine), EC 2.5.1.48
   H2O + O-Succinyl-L-homoserine -> NH3 + Succinate + H+ + 2-Oxobutyrate  (cytosol)
   Genes: peg.4093

10. Cystathionine L-homocysteine-lyase (deaminating), EC 4.4.1.8
   H2O + Cystathionine -> NH3 + Pyruvate + Homocysteine  (cytosol)
   Genes: (peg.446) or (peg.833)

11. 5-Methyltetrahydropteroyltri-L-glutamate:L-homocysteine, EC 2.1.1.14
   Homocysteine + 5-Methyltetrahydropteroyltri-L-glutamate <-> L-Methionine + Tetrahydropteroyltri-L-glutamate  (cytosol)
   Genes: peg.3751

12. ATP:L-methione S-adenosyltransferase, EC 2.5.1.6
   H2O + ATP + L-Methionine -> Phosphate + PPi + S-Adenosyl-L-methionine  (cytosol)
   Genes: peg.1064

13. 5-Methyltetrahydrofolate:L-homocysteine S-methyltransferase, EC 2.1.1.14
   Homocysteine + 5-Methyltetrahydrofolate <-> L-Methionine + Tetrahydrofolate  (cytosol)
   Genes: peg.3689

14. S-(5-deoxy-D-ribos-5-yl)-L-homocysteine homocysteine-lyase, EC 4.4.1.21
   S-Ribosylhomocysteine <-> Homocysteine + 4-5-dihydroxy-2-3-pentanedione  (cytosol)
   Genes: peg.3282

15. ATP:L-homoserine O-phosphotransferase, EC 2.7.1.39
   ATP + L-Homoserine <-> ADP + O-Phospho-L-homoserine  (cytosol)
   Genes: peg.618

16. S-Adenosyl-L-homocysteine homocysteinylribohydrolase, EC 3.2.2.9
   H2O + S-Adenosyl-homocysteine <-> Adenine + S-Ribosylhomocysteine  (cytosol)
   Genes: peg.3362

17. Succinyl-CoA:L-homoserine O-succinyltransferase, EC 2.3.1.46
   Succinyl-CoA + L-Homoserine -> CoA + O-Succinyl-L-homoserine  (cytosol)
   Genes: peg.3693

Subsystem: Methionine Biosynthesis